Cell wall biosynthesis in Klebsiella pneumoniae UHKPC29
Subsystem of AGORA2 Klebsiella pneumoniae UHKPC29, a genome-scale metabolic model of Klebsiella pneumoniae UHKPC29, version 2.01. It holds 41 reactions and 41 genes.
Reactions are grouped by the subsystem they have in other AGORA2 strains.

- CMP + 2 H+ + Plasmenylethanolamine <=> 1-Alkenyl-2-acylglycerol + CDP-ethanolamine(1-) in the cytoplasm. R07384, encoded by HK47_RS17050 or WP_002888562.1.
- Ethanolamine => Acetaldehyde + Ammonium in the cytoplasm. Ethanolamine ammonia-lyase (EC 4.3.1.7), encoded by HK47_RS06995 or HK47_RS23750 or HK47_RS23745 or HK47_RS06990 or WP_004150804.1 or HK47_RS08805.
- Ethanolamine + phosphate => (2-Aminoethyl)phosphonate + Hydrogen peroxide in the cytoplasm. Ethanolamine phosphorylase (EC 4.99.1.-), encoded by HK47_RS23320 or HK47_RS18505 or HK47_RS01860.
- Acetyl-CoA + D-Glucosamine 1-phosphate => N-Acetyl-D-glucosamine 1-phosphate + CoA + H+ in the cytoplasm. glucosamine-1-phosphate N-acetyltransferase (EC 2.3.1.157), encoded by HK47_RS12145 and HK47_RS12145.
- ATP + Ammonium + Undecaprenyl-diphospho-N-acetylmuramoyl-(N-acetylglucosamine)-L-alanyl-D-glutamyl-L-lysyl-D-alanyl-D-alanine => ADP + H+ + phosphate + Undecaprenyl-diphospho-N-acetylmuramoyl-(N-acetylglucosamine)-L-alanyl-D-glutaminyl-L-lysyl-D-alanyl-D-alanine in the cytoplasm. glutamine synthetase (uaaAgld) (EC 6.3.1.2), encoded by HK47_RS19535.
- Glycerol 3-phosphate + fa6coa,Iso-C16:0 CoA Isohexadecanoyl-CoA <=> 1-hexadecanoyl-sn-glycerol 3-phosphate + CoA in the cytoplasm. Hexadecanoyl(palmitoyl)-glycerol-3-phosphate O-acyltransferase, encoded by WP_002916866.1 or HK47_RS09995 or (HK47_RS00315 and HK47_RS0127170).
- D-Glucosamine 1-phosphate <=> D-Glucosamine 6-phosphate in the cytoplasm. phosphoglucosamine mutase (EC 5.4.2.10), encoded by HK47_RS21690 or WP_002918370.1.
- Glycerol 3-phosphate + Stearoyl-CoA (n-C18:0CoA) => 1-octadecanoyl-sn-glycerol 3-phosphate + CoA in the cytoplasm. Stearoyl-glycerol-3-phosphate O-acyltransferase, encoded by HK47_RS09995 or WP_002916866.1 or (HK47_RS0127170 and HK47_RS00315).
- Glycerol 3-phosphate + Tetradecanoyl-CoA (n-C14:0CoA) <=> 1-tetradecanoyl-sn-glycerol 3-phosphate + CoA in the cytoplasm. Tetradecanoyl-CoA(myristoyl)-glycerol-3-phosphate O-acyltransferase, encoded by HK47_RS09995 or WP_002916866.1 or (HK47_RS00315 and HK47_RS0127170).
- dTDP-4-dehydro-6-deoxy-alpha-D-glucose(2-) + L-glutamate => 2-Oxoglutarate + dTDP-4-amino-4,6-dideoxy-D-galactose in the cytoplasm. dTDP-4-amino-4,6-dideoxy-D-glucose transaminase (EC 2.6.1.59), encoded by HK47_RS12615.
- Acetyl-CoA + dTDP-4-amino-4,6-dideoxy-D-galactose => CoA + dTDP-4-acetamido-4,6-dideoxy-D-galactose + H+ in the cytoplasm. dTDP-4-amino-4,6-dideoxy-D-glucose acetyltransferase (EC 2.3.1.210), encoded by HK47_RS12610.
- dTDP-4-dehydro-6-deoxy-alpha-D-glucose(2-) => dTDP-4-dehydro-6-deoxy-L-mannose(2-) in the cytoplasm. DTDP-4-Dehydrorhamnose 3, 5-Epimerase (EC 5.1.3.13), no gene assigned.
- Myristoyllipoteichoic acid (n=24), linked, unsubstituted + 24 UDP-N-acetyl-alpha-D-glucosamine(2-) <=> 24 H+ + Myristoyllipoteichoic acid (n=24), linked, N-acetyl-D-glucosamine + 24 UDP in the cytoplasm. myristoyl-lipoteichoic acid synthesis (n=24), linked, N-acetylglucosamine substituted (EC 2.7.8.-), encoded by HK47_RS16370 or HK47_RS12580.
- Palmitoyllipoteichoic acid (n=24), linked, unsubstituted + 24 UDP-N-acetyl-alpha-D-glucosamine(2-) <=> 24 H+ + Palmitoyllipoteichoic acid (n=24), linked, N-acetyl-D-glucosamine + 24 UDP in the cytoplasm. palmitoyl-lipoteichoic acid synthesis (n=24), linked, N-acetylglucosamine substituted (EC 2.7.8.-), encoded by HK47_RS12580 or HK47_RS16370.
- Stearoyllipoteichoic acid (n=24), linked, unsubstituted + 24 UDP-N-acetyl-alpha-D-glucosamine(2-) <=> 24 H+ + Stearoyllipoteichoic acid (n=24), linked, N-acetyl-D-glucosamine + 24 UDP in the cytoplasm. stearoyl-lipoteichoic acid synthesis (n=24), linked, N-acetylglucosamine substituted (EC 2.7.8.-), encoded by HK47_RS16370 or HK47_RS12580.
- Anteisopentadecanoyllipoteichoic acid (n=24), linked, unsubstituted + 24 UDP-N-acetyl-alpha-D-glucosamine(2-) <=> Anteisopentadecanoyllipoteichoic acid (n=24), linked, N-acetyl-D-glucosamine + 24 H+ + 24 UDP in the cytoplasm. anteisopentadecanoyl-lipoteichoic acid synthesis (n=24), linked, N-acetylglucosamine substituted (EC 2.7.8.-), encoded by HK47_RS16370 or HK47_RS12580.
- Anteisoheptadecanoyllipoteichoic acid (n=24), linked, unsubstituted + 24 UDP-N-acetyl-alpha-D-glucosamine(2-) <=> Anteisoheptadecanoyllipoteichoic acid (n=24), linked, N-acetyl-D-glucosamine + 24 H+ + 24 UDP in the cytoplasm. anteisoheptadecanoyl-lipoteichoic acid synthesis (n=24), linked, N-acetylglucosamine substituted (EC 2.7.8.-), encoded by HK47_RS16370 or HK47_RS12580.
- Isotetradecanoyllipoteichoic acid (n=24), linked, unsubstituted + 24 UDP-N-acetyl-alpha-D-glucosamine(2-) <=> 24 H+ + Isotetradecanoyllipoteichoic acid (n=24), linked, N-acetyl-D-glucosamine + 24 UDP in the cytoplasm. isotetradecanoyl-lipoteichoic acid synthesis (n=24), linked, N-acetylglucosamine substituted (EC 2.7.8.-), encoded by HK47_RS16370 or HK47_RS12580.
- Isopentadecanoyllipoteichoic acid (n=24), linked, unsubstituted + 24 UDP-N-acetyl-alpha-D-glucosamine(2-) <=> 24 H+ + Isopentadecanoyllipoteichoic acid (n=24), linked, N-acetyl-D-glucosamine + 24 UDP in the cytoplasm. isopentadecanoyl-lipoteichoic acid synthesis (n=24), linked, N-acetylglucosamine substituted (EC 2.7.8.-), encoded by HK47_RS12580 or HK47_RS16370.
- Isohexadecanoyllipoteichoic acid (n=24), linked, unsubstituted + 24 UDP-N-acetyl-alpha-D-glucosamine(2-) <=> 24 H+ + Isohexadecanoyllipoteichoic acid (n=24), linked, N-acetyl-D-glucosamine + 24 UDP in the cytoplasm. isohexadecanoyl-lipoteichoic acid synthesis (n=24), linked, N-acetylglucosamine substituted (EC 2.7.8.-), encoded by HK47_RS16370 or HK47_RS12580.
- Isoheptadecanoyllipoteichoic acid (n=24), linked, unsubstituted + 24 UDP-N-acetyl-alpha-D-glucosamine(2-) <=> 24 H+ + Isoheptadecanoyllipoteichoic acid (n=24), linked, N-acetyl-D-glucosamine + 24 UDP in the cytoplasm. isoheptadecanoyl-lipoteichoic acid synthesis (n=24), linked, N-acetylglucosamine substituted (EC 2.7.8.-), encoded by HK47_RS16370 or HK47_RS12580.
- Peptidoglycan polymer (n-1 subunits) + Prenol-45n teichoic acid-alanine substituted <=> glycerol teichoic acid (n=45), linked, D-ala substituted + Undecaprenyl phosphate in the cytoplasm. Teichoic acid D-alanine substituted export, encoded by unknown gene and HK47_RS14565.
- UDP-N-acetyl-alpha-D-glucosamine(2-) + Undecaprenyl phosphate => UMP + Undecaprenyl diphospho N-acetyl-glucosamine in the cytoplasm. UDP-N-acetylglucosamine:undecaprenylphosphate N-acetylglucosamine -1-phosphate transferase (EC 2.7.8.33), encoded by HK47_RS16370 or HK47_RS12580.
- UDP-N-acetylmuramoyl-L-alanyl-gamma-D-glutamyl-L-lysyl-D-alanyl-D-alanine + Undecaprenyl phosphate => Undecaprenyl-diphospho-N-acetylmuramoyl-L-alanyl-gamma-D-glutamyl-L-lysyl-D-alanyl-D-alanine + UMP in the cytoplasm. phospho-N-acetylmuramoyl-pentapeptide-transferase (gamma-glutamate) (EC 2.7.8.13), encoded by HK47_RS17050 or WP_002888562.1.
- Undecaprenyl-diphospho-N-acetylmuramoyl-L-alanyl-gamma-D-glutamyl-L-lysyl-D-alanyl-D-alanine + UDP-N-acetyl-alpha-D-glucosamine(2-) => H+ + Undecaprenyl-diphospho-N-acetylmuramoyl-(N-acetylglucosamine)-L-alanyl-gamma-D-glutamyl-L-lysyl-D-alanyl-D-alanine + UDP in the cytoplasm. UDP-N-acetylglucosamine-N-acetylmuramyl-(pentapeptide)pyrophosphoryl-undecaprenol N-acetylglucosamine transferase (EC 2.4.1.227), encoded by WP_002888566.1 or HK47_RS17035.
- ATP + Ammonium + Undecaprenyl-diphospho-N-acetylmuramoyl-(N-acetylglucosamine)-L-alanyl-gamma-D-glutamyl-L-lysyl-D-alanyl-D-alanine => ADP + H+ + phosphate + Undecaprenyl-diphospho-N-acetylmuramoyl-(N-acetylglucosamine)-L-alanyl-D-isoglutaminyl-L-lysyl-D-alanyl-D-alanine in the cytoplasm. glutamine synthetase (uaaGgla) (EC 6.3.1.2), encoded by HK47_RS19535.
- Undecaprenyl phosphate + UDP-N-acetylmuramoyl-L-alanyl-D-glutamyl-meso-2,6-diaminopimeloyl-D-alanyl-D-alanine => Undecaprenyl-diphospho-N-acetylmuramoyl-L-alanyl-D-glutamyl-meso-2,6-diaminopimeloyl-D-alanyl-D-alanine + UMP in the cytoplasm. phospho-N-acetylmuramoyl-pentapeptide-transferase (meso-2,6-diaminopimelate) (EC 2.7.8.13), encoded by HK47_RS17050 or WP_002888562.1.
- UDP-N-acetyl-alpha-D-glucosamine(2-) + Undecaprenyl-diphospho-N-acetylmuramoyl-L-alanyl-D-glutamyl-meso-2,6-diaminopimeloyl-D-alanyl-D-alanine => H+ + Undecaprenyl-diphospho-N-acetylmuramoyl-(N-acetylglucosamine)-L-ala-D-glu-meso-2,6-diaminopimeloyl-D-ala-D-ala + UDP in the cytoplasm. UDP-N-acetylglucosamine-N-acetylmuramyl-(pentapeptide)pyrophosphoryl-undecaprenol N-acetylglucosamine transferase (EC 2.4.1.227), encoded by WP_002888566.1 or HK47_RS17035.
- ATP + Ammonium + Undecaprenyl-diphospho-N-acetylmuramoyl-(N-acetylglucosamine)-L-ala-D-glu-meso-2,6-diaminopimeloyl-D-ala-D-ala => ADP + H+ + phosphate + Undecaprenyl-diphospho-N-acetylmuramoyl-(N-acetylglucosamine)-L-alanyl-D-glutaminyl-meso-2,6-diaminopimeloyl-D-alanyl-D-alanine in the cytoplasm. glutamine synthetase (uaagmda) (EC 6.3.1.2), encoded by HK47_RS19535.
- Peptidoglycan polymer (n-1 subunits) + H+ + Undecaprenyl-diphospho-N-acetylmuramoyl-(N-acetylglucosamine)-L-ala-D-glu-meso-2,6-diaminopimeloyl-D-ala-D-ala => Peptidoglycan polymer (n subunits) + CO2 + Undecaprenyl diphosphate in the cytoplasm. Peptidoglycan subunit synthesis, encoded by HK47_RS23260 or HK47_RS08220.
- H2O + Undecaprenyl diphosphate => H+ + phosphate + Undecaprenyl phosphate in the cytoplasm. undecaprenyl-diphosphatase (EC 3.6.1.27), encoded by WP_004144532.1 or WP_004141974.1 or HK47_RS00325.
- Peptidoglycan polymer (n-1 subunits) + Prenol-45n teichoic acid-glucose substituted <=> glycerol teichoic acid (n=45), linked, glucose substituted + Undecaprenyl phosphate in the cytoplasm. Teichoic acid glucose substituted export, encoded by HK47_RS14565 and unknown gene.
- Peptidoglycan polymer (n-1 subunits) + Prenol-45n teichoic acid <=> glycerol teichoic acid (n=45), linked, unsubstituted + Undecaprenyl phosphate in the cytoplasm. Teichoic acid unsubstituted export, encoded by unknown gene and HK47_RS14565.
- H+ + NADPH + UDP-N-acetyl-3-O-(1-carboxyvinyl)-D-glucosamine => NADP+ + UDP-N-acetylmuramate in the cytoplasm. UDP-N-acetylenolpyruvoylglucosamine reductase (EC 1.1.1.158), encoded by HK47_RS11750 or WP_002883510.1.
- L-alanine + ATP + UDP-N-acetylmuramate => ADP + H+ + phosphate + UDP-N-acetylmuramoyl-L-alanine in the cytoplasm. UDP-N-acetylmuramoyl-L-alanine synthetase (EC 6.3.2.8), encoded by HK47_RS17030 or WP_002903703.1 or WP_002895648.1.
- ATP + D-Glutamate + UDP-N-acetylmuramoyl-L-alanine => ADP + H+ + phosphate + UDP-N-acetylmuramoyl-L-alanyl-D-glutamate in the cytoplasm. UDP-N-acetylmuramoyl-L-alanyl-D-glutamate synthetase (EC 6.3.2.9), encoded by HK47_RS17045.
- ATP + L-lysine + UDP-N-acetylmuramoyl-L-alanyl-D-glutamate <=> ADP + H+ + phosphate + UDP-N-acetylmuramoyl-L-alanyl-alpha-D-glutamyl-L-lysine in the cytoplasm. UDP-N-acetylmuramoyl-L-alanyl-D-glutamate:L-lysine ligase, encoded by HK47_RS01055 or WP_002916490.1.
- meso-2,6-Diaminoheptanedioate + ATP + UDP-N-acetylmuramoyl-L-alanyl-D-glutamate => ADP + H+ + phosphate + UDP-N-acetylmuramoyl-L-alanyl-D-gamma-glutamyl-meso-2,6-diaminopimelate in the cytoplasm. UDP-N-acetylmuramoyl-L-alanyl-D-glutamyl-meso-2,6-diaminopimelate synthetase (EC 6.3.2.13), encoded by HK47_RS17060.
- D-Alanyl-D-alanine + ATP + UDP-N-acetylmuramoyl-L-alanyl-D-gamma-glutamyl-meso-2,6-diaminopimelate => ADP + H+ + phosphate + UDP-N-acetylmuramoyl-L-alanyl-D-glutamyl-meso-2,6-diaminopimeloyl-D-alanyl-D-alanine in the cytoplasm. UDP-N-acetylmuramoyl-L-alanyl-D-glutamyl-meso-2,6-diaminopimeloyl-D-alanyl-D-alanine synthetase (EC 6.3.2.15), no gene assigned.
- H+ + NADH + UDP-N-acetyl-3-O-(1-carboxyvinyl)-D-glucosamine => NAD+ + UDP-N-acetylmuramate in the cytoplasm. UDP-N-acetylmuramate:NADP+ oxidoreductase, encoded by WP_002883510.1.
- Farnesyl diphosphate + 8 Isopentenyl diphosphate => 8 Diphosphate + Undecaprenyl diphosphate in the cytoplasm. Undecaprenyl diphosphate synthase (EC 2.5.1.31), encoded by HK47_RS08335.

Genes: HK47_RS16370, HK47_RS12580, HK47_RS01055, WP_002916490.1, HK47_RS17050, WP_002888562.1, HK47_RS06995, HK47_RS23750, HK47_RS23745, HK47_RS06990, WP_004150804.1, HK47_RS08805, HK47_RS23320, HK47_RS18505, HK47_RS01860, HK47_RS12145, HK47_RS19535, WP_002916866.1, HK47_RS09995, HK47_RS00315, HK47_RS0127170, HK47_RS23260, HK47_RS08220, HK47_RS21690, WP_002918370.1, HK47_RS12610, HK47_RS12615, HK47_RS14565, HK47_RS17060, WP_002888566.1, HK47_RS17035, HK47_RS17045, HK47_RS17030, WP_002903703.1, WP_002895648.1, HK47_RS11750, WP_002883510.1, WP_004144532.1, WP_004141974.1, HK47_RS00325, HK47_RS08335